One subsystem of Chlamydomonas_reinhardtii_SEED_model (FarukEfe/McMasterU-iGEM-2025-Modelling), a genome-scale metabolic model of Chlamydomonas reinhardtii: 3 reactions and 1 gene.
The model file names no subsystems; reactions are grouped by the subsystem or pathway that their identifiers have in BiGG, VMH, KEGG or MetaCyc, so a group may be only a fragment of its pathway.

1. dihydrogeranylgeranyl-diphosphate:NADP+ oxidoreductase, EC 1.3.1.-
   NADPH + H+ + Geranylgeranyl diphosphate → NADP + Dihydrogeranylgeranyl diphosphate  (stroma_0)
   Genes: Cre01.g050950.t1.2

2. tetrahydrogeranylgeranyl-diphosphate:NADP+ oxidoreductase, EC 1.3.1.-
   NADPH + H+ + Dihydrogeranylgeranyl diphosphate → NADP + Tetrahydrogeranylgeranyl diphosphate  (stroma_0)
   Genes: Cre01.g050950.t1.2

3. phytyl-diphosphate:NADP+ oxidoreductase, EC 1.3.1.-
   NADPH + H+ + Tetrahydrogeranylgeranyl diphosphate → NADP + Phytyl diphosphate  (stroma_0)
   Genes: Cre01.g050950.t1.2

Subsystem: phytyl diphosphate biosynthesis